One subsystem of AGORA2 Salmonella enterica subsp enterica serovar Heidelberg str 41579, a genome-scale metabolic model of Salmonella enterica subsp enterica serovar Heidelberg str 41579, version 2.01: 12 reactions and 12 genes.

- (S)-3-hydroxybutanoyl-CoA(4-) ⇌ (R)-3-hydroxybutanoyl-CoA(4-) in the cytosol. (S)-3-Hydroxybutanoyl-coa[c] 3-epimerase (EC 5.1.2.3), encoded by (SEEH1579_RS37395 or SEEH1579_RS30875) or (SEEH1579_RS30875 or SEEH1579_RS37395). MetaNetX MNXR6494.
- (R)-3-hydroxybutyrate + NAD+ ⇌ Acetoacetate + H+ + NADH in the cytosol. (R)-3-Hydroxybutanoate:NAD+ oxidoreductase (EC 1.1.1.30), encoded by SEEH1579_RS47680. MetaNetX MNXR943.
- Acetoacetate ⇌ 3-Butynoate + H2O in the cytosol. Acetoacetate hydro-lyase, encoded by WP_001616169.1.
- Acetoacetyl-CoA + Acetate ⇌ Acetoacetate + Acetyl-CoA in the cytosol. Acetyl-CoA:acetoacetyl-CoA transferase, reversible (EC 2.8.3.8), encoded by SEEH1579_RS33605 and SEEH1579_RS33605. MetaNetX MNXR340.
- 4-Hydroxybutanoate + Acetyl-CoA ⇌ 4-Hydroxybutyryl-CoA + Acetate in the cytosol. acetyl-CoA: 4-hydroxybutanoate CoA transferase (EC 2.8.3.-), encoded by SEEH1579_RS44690. MetaNetX MNXR16028.
- Acetate + Butanoyl-CoA ⇌ Acetyl-CoA + Butyrate in the cytosol. Acetyl-CoA:butyrate-CoA transferase, reversible (EC 2.8.3.8), encoded by SEEH1579_RS33605 and SEEH1579_RS33605. MetaNetX MNXR980.
- Glutaconoyl-CoA ⇌ crotonoyl-CoA(4-) + CO2 in the cytosol. Glutaconyl-1-CoA carboxy-lyase, encoded by WP_001180860.1.
- crotonoyl-CoA(4-) + H+ + NADH ⇌ Butanoyl-CoA + NAD+ in the cytosol. acyl-CoA dehydrogenase (butanoyl-CoA) (EC 1.3.8.1), encoded by SEEH1579_RS25425. MetaNetX MNXR410.
- FAD + glutaryl-CoA(5-) + H+ → crotonoyl-CoA(4-) + CO2 + FADH2 in the cytosol. glutaryl-CoA dehydrogenase (EC 1.3.8.6), no gene assigned. MetaNetX MNXR83034.
- Hydroxymethylglutaryl-CoA → Acetoacetate + Acetyl-CoA in the cytosol. Hydroxymethylglutaryl-CoA lyase (EC 4.1.3.4), encoded by SEEH1579_RS44700. MetaNetX MNXR2984.
- H2O + NAD+ + Succinic semialdehyde ⇌ 2 H+ + NADH + Succinate in the cytosol. succinate-semialdehyde dehydrogenase (NAD), reversible (EC 1.2.1.16, 1.2.1.24), encoded by SEEH1579_RS46560 or SEEH1579_RS35920. MetaNetX MNXR4909.
- H2O + NADP+ + Succinic semialdehyde ⇌ 2 H+ + NADPH + Succinate in the cytosol. succinate-semialdehyde dehydrogenase (NADP), reversible (EC 1.2.1.16), encoded by SEEH1579_RS32625. MetaNetX MNXR4910.

Genes: SEEH1579_RS37395, SEEH1579_RS30875, WP_001616169.1, SEEH1579_RS33605, SEEH1579_RS44690, SEEH1579_RS25425, SEEH1579_RS47680, WP_001180860.1, SEEH1579_RS44700, SEEH1579_RS46560, SEEH1579_RS35920, SEEH1579_RS32625

Subsystem: Butanoate metabolism